Model Exported from COBRA Toolbox (emilpaulitz/PCM): MetaCyc:glucose and glucose-1-phosphate degradation
Organism: an organism or community that the file does not name
3 reactions and 1 gene.

1. Phosphoglucomutase, EC 5.4.2.2
   beta-D-glucose 6-phosphate <=> Glucose 1-phosphate  (chloroplast)
   Genes: ATZin9_5G50290
   KEGG R08639; MetaNetX MNXR145962

2. alpha-D-glucose 1,6-phosphomutase, EC 5.4.2.2
   2 H+, proton + Glucose 1-phosphate <=> D-Glucose 6-phosphate  (chloroplast)
   Genes: ATZin9_5G50290
   KEGG R08639; MetaNetX MNXR145962

3. D-glucono-1,5-lactone lactonohydrolase, EC 3.1.1.17
   H2O, water + D-Glucono-1,5-lactone => D-Gluconic acid  (chloroplast)
   Rhea 10440, 10441; KEGG R01519; MetaNetX MNXR147357
   Note: Evidence and GPR from Uniprot or BRENDA